# Cardiolipin Biosynthesis CL(12:0/i-13:0/18:0/21:0) (SMP0620094)

Organism: Rattus norvegicus
Category: Metabolite Pathway / Metabolic
Propagated by homology from SMP0193221

## Summary
Cardiolipin (CL) is an important component of the inner mitochondrial membrane where it constitutes about 20% of the total lipid composition. It is essential for the optimal function of numerous enzymes that are involved in mitochondrial energy metabolism (Wikipedia). Cardiolipin biosynthesis occurs mainly in the mitochondria, but there also exists an alternative synthesis route for CDP-diacylglycerol that takes place in the endoplasmic reticulum. This second route may supplement this pathway. All membrane-localized enzymes are coloured dark green in the image. First, dihydroxyacetone phosphate (or glycerone phosphate) from glycolysis is used by the cytosolic enzyme glycerol-3-phosphate dehydrogenase [NAD(+)] to synthesize sn-glycerol 3-phosphate. Second, the mitochondrial outer membrane enzyme glycerol-3-phosphate acyltransferase esterifies an acyl-group to the sn-1 position of sn-glycerol 3-phosphate to form 1-acyl-sn-glycerol 3-phosphate (lysophosphatidic acid or LPA). Third, the enzyme 1-acyl-sn-glycerol-3-phosphate acyltransferase converts LPA into phosphatidic acid (PA or 1,2-diacyl-sn-glycerol 3-phosphate) by esterifying an acyl-group to the sn-2 position of the glycerol backbone. PA is then transferred to the inner mitochondrial membrane to continue cardiolipin synthesis. Fourth, magnesium-dependent phosphatidate cytidylyltransferase catalyzes the conversion of PA into CDP-diacylglycerol. Fifth, CDP-diacylglycerol--glycerol-3-phosphate 3-phosphatidyltransferase synthesizes phosphatidylglycerophosphate (PGP). Sixth, phosphatidylglycerophosphatase and protein-tyrosine phosphatase dephosphorylates PGP to form phosphatidylglycerol (PG). Last, cardiolipin synthase catalyzes the synthesis of cardiolipin by transferring a phosphatidyl group from a second CDP-diacylglycerol to PG. It requires a divalent metal cation cofactor.

## References
PMID 15057822, PMID 22673903, PMID 15489334, PMID 15632090